A KEGG organism pathway
Organism: Candidatus Hodgkinia cicadicola TETULN (Prokaryotes > Bacteria > Alphaproteobacteria > Hodgkinia)
The steps and any description are KEGG's general ones. This genome's genes are matched to them by orthology.

Reactions:
- 5,10-Methylenetetrahydrofolate <=> 5-Methyltetrahydrofolate. 5-Methyltetrahydrofolate + NAD+ <=> 5,10-Methylenetetrahydrofolate + NADH + H+ (R07168, EC 1.5.1.54). Catalysed by methylenetetrahydrofolate reductase (NADH): metF (HCTETULN_030).
- 3'-Phosphoadenylyl sulfate <=> Sulfite. Thioredoxin + 3'-Phosphoadenylyl sulfate <=> Thioredoxin disulfide + Sulfite + Adenosine 3',5'-bisphosphate (R02021, EC 1.8.4.8). Catalysed by phosphoadenosine phosphosulfate reductase: cysH (HCTETULN_164).
- Sulfite <=> Hydrogen sulfide. Hydrogen sulfide + 3 NADP+ + 3 H2O <=> Sulfite + 3 NADPH + 3 H+ (R00858, EC 1.8.1.2). Catalysed by sulfite reductase (NADPH) hemoprotein beta-component: cysI (HCTETULN_119).
- L-Glutamate <=> L-Glutamyl-tRNA(Glu). tRNA(Glu) + L-Glutamate + ATP <=> L-Glutamyl-tRNA(Glu) + Diphosphate + AMP (R05578, EC 6.1.1.17). Catalysed by glutamyl-tRNA synthetase: gltX (HCTETULN_051).
- Uroporphyrinogen III <=> Precorrin 2. 2 S-Adenosyl-L-methionine + Uroporphyrinogen III <=> 2 S-Adenosyl-L-homocysteine + Precorrin 2 (R03194, EC 2.1.1.107). Catalysed by uroporphyrin-III C-methyltransferase: cobA (HCTETULN_013).
- D-Ribose 5-phosphate <=> 5-Phospho-alpha-D-ribose 1-diphosphate. ATP + D-Ribose 5-phosphate <=> AMP + 5-Phospho-alpha-D-ribose 1-diphosphate (R01049, EC 2.7.6.1). Catalysed by ribose-phosphate pyrophosphokinase: prs (HCTETULN_092).
- L-Serine <=> O-Acetyl-L-serine. L-Serine + Acetyl-CoA <=> O-Acetyl-L-serine + CoA (R00586, EC 2.3.1.30). Catalysed by serine O-acetyltransferase: cysE (HCTETULN_147).
- Hydrogen sulfide + O-Acetyl-L-serine <=> Acetate + L-Cysteine. O-Acetyl-L-serine + Hydrogen sulfide <=> L-Cysteine + Acetate (R00897, EC 2.5.1.47). Catalysed by cysteine synthase: cysK (HCTETULN_113).

This pathway is Microbial metabolism in diverse environments - Candidatus Hodgkinia cicadicola TETULN.
KEGG pathway hct01120
Class: Pathway map
